One subsystem of The Consensus Genome-Scale Metabolic Model of Yeast (hongzhonglu/digital_cell_course), a genome-scale metabolic model of Saccharomyces cerevisiae S288C: 5 reactions and 1 gene.

- H2O + oxygen + pyridoxamine 5'-phosphate => ammonium + hydrogen peroxide + pyridoxal 5'-phosphate in the cytoplasm. pyridoxamine 5'-phosphate oxidase (EC 1.4.3.5), encoded by PDX3.
- oxygen + pyridoxine 5'-phosphate => hydrogen peroxide + pyridoxal 5'-phosphate in the cytoplasm. pyridoxine 5'-phosphate oxidase (EC 1.4.3.5), encoded by PDX3. rxnDirection curated (PR #227)
- oxygen + pyridoxine => hydrogen peroxide + pyridoxal in the cytoplasm. pyridoxine oxidase (EC 1.4.3.5), encoded by PDX3.
- ammonium + 2 H2O + 0.5 oxygen + pyridoxal => 2 hydrogen peroxide + pyridoxamine in the cytoplasm. pyridoxal oxidase (EC 1.4.3.5), encoded by PDX3.
- H2O + pyridoxamine 5'-phosphate => phosphate + pyridoxamine in the cytoplasm. pyridoxamine phosphatase, no gene assigned.

Subsystem: Vitamin b6 metabolism